Galactose metabolism in Staphylococcus aureus subsp. aureus 71193
Subsystem of Path2Models BMID000000142609, a genome-scale metabolic model of Staphylococcus aureus subsp. aureus 71193. It holds 17 reactions and 18 genes.
The model assigns no subsystems; reactions are grouped by the KEGG pathway of their KEGG reaction, so a group may be only a fragment of its pathway. Arrows are two-way because the pipeline did not curate directions.

1. alpha-D-Glucose 1-phosphate 1,6-phosphomutase, EC 5.4.2.10, 5.4.2.2, 5.4.2.5, 5.4.2.6, 5.4.2.8
   alpha-D-glucose 6-phosphate(2-) ⇌ alpha-D-glucose 1-phosphate(2-)  (intracellular)
   Genes: ST398NM01_2547
   KEGG R00959

2. UTP:alpha-D-glucose-1-phosphate uridylyltransferase, EC 2.7.7.9
   H(+) + diphosphate(3-) + UDP-D-glucose(2-) ⇌ H(+) + UTP (3-) + alpha-D-glucose 1-phosphate(2-)  (intracellular)
   Genes: ST398NM01_2549
   KEGG R00289

3. UTP:D-Tagatose 6-phosphate 1-phosphotransferase, EC 2.7.1.11
   2 H(+) + D-tagatose 1,6-bisphosphate + UDP ⇌ UTP (3-) + D-tagatofuranose 6-phosphate(2-)  (intracellular)
   Genes: ST398NM01_1752 or ST398NM01_2253
   KEGG R03238

4. ATP:D-tagatose-6-phosphate 1-phosphotransferase, EC 2.7.1.11, 2.7.1.144, 2.7.1.145, 2.7.1.56
   H(+) + D-tagatose 1,6-bisphosphate + ADP ⇌ ATP + D-tagatofuranose 6-phosphate(2-)  (intracellular)
   Genes: ST398NM01_2253 or ST398NM01_1752
   KEGG R03236

5. CTP:D-Tagatose 6-phosphate 1-phosphotransferase, EC 2.7.1.11
   2 H(+) + D-tagatose 1,6-bisphosphate + CDP ⇌ CTP(3-) + D-tagatofuranose 6-phosphate(2-)  (intracellular)
   Genes: ST398NM01_1752 or ST398NM01_2253
   KEGG R03237

6. ITP:D-Tagatose 6-phosphate 1-phosphotransferase, EC 2.7.1.11
   2 H(+) + D-tagatose 1,6-bisphosphate + IDP ⇌ ITP(3-) + D-tagatofuranose 6-phosphate(2-)  (intracellular)
   Genes: ST398NM01_1752 or ST398NM01_2253
   KEGG R03239

7. D-Galactose 6-phosphate ketol-isomerase, EC 5.3.1.26
   D-tagatofuranose 6-phosphate(2-) ⇌ D-galactose 6-phosphate  (intracellular)
   Genes: ST398NM01_2254 or ST398NM01_2255
   KEGG R03240

8. Lactose 6-phosphate 6-phosphogalactohydrolase, EC 3.2.1.85
   H2O + lactose 6-phosphate ⇌ beta-D-glucose + D-galactose 6-phosphate  (intracellular)
   Genes: ST398NM01_2249
   KEGG R03256, R06110

9. ATP:alpha-D-glucose 6-phosphotransferase, EC 2.7.1.1, 2.7.1.2
   H(+) + alpha-D-glucose 6-phosphate(2-) + ADP ⇌ ATP + alpha-D-glucose  (intracellular)
   Genes: ST398NM01_1612
   KEGG R01786

10. alpha-D-Glucose 6-phosphate phosphohydrolase, EC 3.1.3.9
   H2O + alpha-D-glucose 6-phosphate(2-) ⇌ phosphate + alpha-D-glucose  (intracellular)
   Genes: ST398NM01_1612
   KEGG R01788

11. Protein-N(pai)-phosphohistidine:sugar N(pai)-phosphotransferase, EC 2.7.1.69
   2 H(+) + galactitol 1-phosphate + Protein histidine ⇌ galactitol + Protein N(pi)-phospho-L-histidine  (intracellular)
   Genes: ST398NM01_0257 or ST398NM01_0258 or ST398NM01_0259
   KEGG R05570

12. Protein-N(pai)-phosphohistidine:sugar N(pai)-phosphotransferase, EC 2.7.1.69
   2 H(+) + lactose 6-phosphate + Protein histidine ⇌ lactose + Protein N(pi)-phospho-L-histidine  (intracellular)
   Genes: ST398NM01_2250 or ST398NM01_2251
   KEGG R04393, R06237

13. D-tagatose 1,6-bisphosphate D-glyceraldehyde-3-phosphate-lyase (glycerone-phosphate-forming), EC 4.1.2.40
   D-tagatose 1,6-bisphosphate ⇌ D-glyceraldehyde 3-phosphate + glycerone phosphate  (intracellular)
   Genes: ST398NM01_2252
   KEGG R01069

14. Stachyose fructohydrolase, EC 3.2.1.26
   stachyose + H2O ⇌ beta-D-fructofuranose + manninotriose  (intracellular)
   Genes: ST398NM01_2078
   KEGG R03635, R06101

15. sucrose glucohydrolase, EC 3.2.1.10, 3.2.1.20, 3.2.1.26, 3.2.1.48
   sucrose + H2O ⇌ beta-D-fructofuranose + D-glucopyranose  (intracellular)
   Genes: ST398NM01_1573
   KEGG R00801, R06087

16. Raffinose fructohydrolase, EC 3.2.1.26
   H2O + raffinose ⇌ melibiose + beta-D-fructofuranose  (intracellular)
   Genes: ST398NM01_2078
   KEGG R02410, R06100

17. UDP-glucose 4-epimerase, EC 5.1.3.2
   UDP-D-glucose(2-) ⇌ UDP-alpha-D-galactose  (intracellular)
   Genes: ST398NM01_0141 or ST398NM01_0176
   KEGG R00291

Genes: ST398NM01_2547, ST398NM01_1612, ST398NM01_2549, ST398NM01_0257, ST398NM01_0258, ST398NM01_0259, ST398NM01_2253, ST398NM01_1752, ST398NM01_2252, ST398NM01_2249, ST398NM01_2078, ST398NM01_1573, ST398NM01_2250, ST398NM01_2251, ST398NM01_0141, ST398NM01_0176, ST398NM01_2254, ST398NM01_2255